A KEGG organism pathway
Organism: Endosymbiont of Rhynchophorus ferrugineus (Prokaryotes > Bacteria > other Gammaproteobacteria > Nardonella)
Projected from a reference pathway through KEGG orthologs, so not all of it need apply to this organism.
Only part of this genome's gene assignments is listed here.

Genes:
  ligA (NARRFE1_00610): DNA ligase (NAD+) [K01972; EC 6.5.1.2]
  ung (NARRFE1_02170): uracil-DNA glycosylase [K03648; EC 3.2.2.27]

Name of this pathway: Base excision repair - Endosymbiont of Rhynchophorus ferrugineus
KEGG pathway eor03410
Class: Genetic Information Processing > Replication and repair
